One subsystem of Path2Models BMID000000140967, a genome-scale metabolic model of Thermaerobacter marianensis (strain ATCC 700841 / DSM 12885 / JCM 10246 / 7p75a): 7 reactions and 9 genes.
The model assigns no subsystems; reactions are grouped by the KEGG pathway of their KEGG reaction, so a group may be only a fragment of its pathway. Arrows are two-way because the pipeline did not curate directions.

1. (S)-3-Hydroxybutanoyl-CoA hydro-lyase, EC 4.2.1.-, 4.2.1.116, 4.2.1.17, 4.2.1.55
   H2O + crotonoyl-CoA(4-) <=> (S)-3-hydroxybutanoyl-CoA(4-)  (intracellular)
   Genes: Tmar_1085 or Tmar_1408 or MetaCyc_GHKT_554_MONOMER or MetaCyc_GHKT_1121_MONOMER or MetaCyc_GHKT_1521_MONOMER or MetaCyc_GHKT_1790_MONOMER

2. Anthranilate,NADH:oxygen oxidoreductase (1,2-hydroxylating, deaminating, decarboxylating), EC 1.14.12.1
   3 H(+) + NADH(2-) + anthranilate + dioxygen <=> CO(2) + NH4(+) + catechol + NAD(+)  (intracellular)
   Genes: Tmar_2043

3. Anthranilate,NADPH:oxygen oxidoreductase (1,2-hydroxylating, deaminating, decarboxylating), EC 1.14.12.1
   3 H(+) + anthranilate + dioxygen + NADPH <=> CO(2) + NH4(+) + catechol + NADP(+)  (intracellular)
   Genes: Tmar_2043

4. Benzoyl phosphate phosphohydrolase, EC 3.6.1.7
   H2O + Benzoyl phosphate <=> 2 H(+) + benzoate + phosphate  (intracellular)
   Genes: Tmar_0807

5. R05421, EC 3.1.8.1
   H2O + parathion <=> 2 H(+) + diethylthiophosphate + 4-nitrophenolate  (intracellular)
   Genes: MetaCyc_GHKT_1847_MONOMER

6. R05486
   H2O + diethylthiophosphate <=> H(+) + diethylphosphate + hydrogen sulfide  (intracellular)

7. R05548, EC 3.1.8.1
   H2O + paraoxon <=> 2 H(+) + diethylphosphate + 4-nitrophenolate  (intracellular)
   Genes: MetaCyc_GHKT_1847_MONOMER

Subsystem: Aminobenzoate degradation